Benzoate degradation in an organism or community that the file does not name
Subsystem of M_xanthus_model_V3_hdca_ttdca (BondonMickael/M_xanthus-E_coli-Predation), a genome-scale metabolic model of an organism or community that the file does not name. It holds 3 reactions and 7 genes.
The model file names no subsystems; reactions are grouped by the subsystem or pathway that their identifiers have in BiGG, VMH, KEGG or MetaCyc, so a group may be only a fragment of its pathway.

- (S)-3-Hydroxybutyryl-CoA + NADP <=> Acetoacetyl-CoA + H+ + NADPH in the cytosol. (S)-3-Hydroxybutanoyl-CoA:NADP+ oxidoreductase (EC 1.1.1.157), encoded by MXAN_3800 and MXAN_2179.
- 3-oxoadipate-enol-lactone + H2O => 3-Oxoadipate + H+ in the cytosol. 4-Carboxymethylbut-3-en-4-olide enol-lactonohydrolase (EC 3.1.1.24), encoded by MXAN_3972 and MXAN_7315.
- 3-Oxoadipate + Succinyl-CoA <=> 3-Oxoadipyl-CoA + Succinate in the cytosol. Succinyl-CoA:3-oxoadipate CoA-transferase (EC 2.8.3.6), encoded by MXAN_3789 or (MXAN_4265 and MXAN_4264).